One subsystem of KEGGModel (opencobra/cobratoolbox), a genome-scale metabolic model of an organism or community that the file does not name: 23 reactions.
The model file names no subsystems; reactions are grouped by the subsystem or pathway that their identifiers have in BiGG, VMH, KEGG or MetaCyc, so a group may be only a fragment of its pathway.

1. ATP:D-glucose 6-phosphotransferase
   ATP C10H12N5O13P3 + D-Glucose <-> ADP C10H12N5O10P2 + g6p  (cytosol)

2. 1D-myo-inositol-3-phosphate lyase (isomerizing)
   g6p <-> Inositol 3-phosphate  (cytosol)

3. 1D-myo-Inositol 3-phosphate phosphahydrolase
   H2O + Inositol 3-phosphate <-> Phosphate + Myo-Inositol  (cytosol)

4. myo-Inositol:NAD+ 2-oxidoreductase
   Nicotinamide adenine dinucleotide + Myo-Inositol <-> H+ + Nicotinamide adenine dinucleotide - reduced + 2-Inosose  (cytosol)

5. L-Glutamine:2,4,6/3,5-pentahydroxycyclohexanone aminotransferase
   L-Glutamine + 2-Inosose <-> 2-Oxoglutaramate + scyllo-Inosamine  (cytosol)

6. ATP:1-amino-1-deoxy-scyllo-inositol 4-phosphotransferase
   ATP C10H12N5O13P3 + scyllo-Inosamine <-> ADP C10H12N5O10P2 + 1-Amino-1-deoxy-scyllo-inositol 4-phosphate  (cytosol)

7. L-Arginine:1-amino-1-deoxy-scyllo-inositol-4-phosphate
   arg-L + 1-Amino-1-deoxy-scyllo-inositol 4-phosphate <-> Ornithine + N-Amidino-scyllo-inosamine 4-phosphate  (cytosol)

8. rxn03836
   arg-L + 1D-1-Guanidino-3-amino-1,3-dideoxy-scyllo-inositol 6-phosphate <-> Ornithine + Streptidine 6-phosphate  (cytosol)

9. dTDP-L-dihydrostreptose:streptidine-6-phosphate
   dTDP-L-dihydrostreptose + Streptidine 6-phosphate <-> DTDP C10H13N2O11P2 + O-1,4-alpha-L-Dihydrostreptosyl-streptidine 6-phosphate  (cytosol)

10. rxn04233
   O-1,4-alpha-L-Dihydrostreptosyl-streptidine 6-phosphate + NDP-N-methyl-L-glucosamine <-> NDP + Dihydrostreptomycin 6-phosphate  (cytosol)

11. rxn03804
   H+ + Nicotinamide adenine dinucleotide - reduced + Streptomycin 6-phosphate <-> Nicotinamide adenine dinucleotide + Dihydrostreptomycin 6-phosphate  (cytosol)

12. 1-Guanidino-1-deoxy-scyllo-inositol-4-phosphate 4-phosphohydrolase
   H2O + N-Amidino-scyllo-inosamine 4-phosphate <-> Phosphate + 1-Guanidino-1-deoxy-scyllo-inositol  (cytosol)

13. 1-guanidino-1-deoxy-scyllo-inositol dehydrogenase
   1-Guanidino-1-deoxy-scyllo-inositol <-> 1D-1-Guanidino-1-deoxy-3-dehydro-scyllo-inositol  (cytosol)

14. 1D-1-Guanidino-3-amino-1,3-dideoxy-scyllo-inositol:pyruvate
   pyr + 1D-1-Guanidino-3-amino-1,3-dideoxy-scyllo-inositol <-> L-Alanine + 1D-1-Guanidino-1-deoxy-3-dehydro-scyllo-inositol  (cytosol)

15. dTTP:alpha-D-glucose-1-phosphate thymidylyltransferase
   g1p + DTTP C10H13N2O14P3 <-> Diphosphate + DTDPglucose  (cytosol)

16. dTDPglucose 4,6-hydro-lyase
   DTDPglucose <-> H2O + dTDP-4-oxo-6-deoxy-D-glucose  (cytosol)

17. dTDP-4-dehydro-6-deoxy-D-glucose 3,5-epimerase
   dTDP-4-oxo-6-deoxy-D-glucose <-> DTDP-4-dehydro-6-deoxy-L-mannose  (cytosol)

18. dTDP-6-deoxy-L-mannose:NADP+ 4-oxidoreductase
   Nicotinamide adenine dinucleotide phosphate + DTDP-L-rhamnose <-> H+ + Nicotinamide adenine dinucleotide phosphate - reduced + DTDP-4-dehydro-6-deoxy-L-mannose  (cytosol)

19. rxn06928
   g1p + NTP + HC01797 + Amino group donor <-> Phosphate + NDP-N-methyl-L-glucosamine  (cytosol)

20. rxn03805
   DTDP-L-rhamnose <-> dTDP-L-dihydrostreptose  (cytosol)

21. ATP:1D-1-guanidino-3-amino-1,3-dideoxy-scyllo-inositol6-phosphotransferase
   ATP C10H12N5O13P3 + 1D-1-Guanidino-3-amino-1,3-dideoxy-scyllo-inositol <-> ADP C10H12N5O10P2 + 1D-1-Guanidino-3-amino-1,3-dideoxy-scyllo-inositol 6-phosphate  (cytosol)

22. ATP:streptomycin 6-phosphotransferase
   ATP C10H12N5O13P3 + Streptomycin <-> ADP C10H12N5O10P2 + Streptomycin 6-phosphate  (cytosol)

23. Streptomycin-6-phosphate phosphohydrolase
   H2O + Streptomycin 6-phosphate <-> Phosphate + Streptomycin  (cytosol)

Subsystem: Streptomycin biosynthesis